One subsystem of BPE_RA7 (Devlin-Moyer/macaw), a genome-scale metabolic model of an organism or community that the file does not name: 3 reactions and 3 genes.

1. ferrochelatase;protoporphyrin ferrochelatase;deferrochelatase, EC 4.99.1.1
   ferroheme b + 2 H+ <-> Fe2+ + protoporphyrin IX  (system)
   Genes: BP2503

2. uroporphyrinogen decarboxylase;uroporphyrinogen-III decarboxylase;uroporphyrinogen III decarboxylase, EC 4.1.1.37
   4 H+ + uroporphyrinogen-III -> 4 CO2 + coproporphyrinogen III  (system)
   Genes: BP3291

3. coproporphyrinogen III oxidase;coproporphyrinogen-III oxidase, EC 1.3.3.3
   coproporphyrinogen III + oxygen + 2 H+ -> 2 CO2 + protoporphyrinogen IX + 2 H2O  (system)
   Genes: BP2310

Subsystem: heme b biosynthesis I (aerobic)